A KEGG organism pathway
Organism: Citrobacter sp. XT1-2-2 (Prokaryotes > Bacteria > Enterobacteria > Citrobacter)
Derived from the reference map by orthology, which does not show that the pathway is active here.
Only part of this genome's gene assignments is listed here.

[Reactions]
* L-Aspartate => 4-Phospho-L-aspartate. ATP + L-Aspartate <=> ADP + 4-Phospho-L-aspartate (R00480, EC 2.7.2.4). Catalysed by aspartate kinase: lysC (M4I31_10355), lysC (M4I31_22150); bifunctional aspartokinase / homoserine dehydrogenase 1: thrA (M4I31_20160); bifunctional aspartokinase / homoserine dehydrogenase 2: metL (M4I31_22635).
* Sulfate => Adenylyl sulfate. ATP + Sulfate <=> Diphosphate + Adenylyl sulfate (R00529, EC 2.7.7.4). Catalysed by sulfate adenylyltransferase subunit 1: cysN (M4I31_04850); sulfate adenylyltransferase subunit 2: cysD (M4I31_04845).
* Pyruvate + L-Aspartate 4-semialdehyde => (2S,4S)-4-Hydroxy-2,3,4,5-tetrahydrodipicolinate. L-Aspartate 4-semialdehyde + Pyruvate <=> (2S,4S)-4-Hydroxy-2,3,4,5-tetrahydrodipicolinate + H2O (R10147, EC 4.3.3.7). Catalysed by 4-hydroxy-tetrahydrodipicolinate synthase: dapA (M4I31_06745), M4I31_11005.
* (2S,4S)-4-Hydroxy-2,3,4,5-tetrahydrodipicolinate => 2,3,4,5-Tetrahydrodipicolinate. 2,3,4,5-Tetrahydrodipicolinate + NAD+ + H2O <=> (2S,4S)-4-Hydroxy-2,3,4,5-tetrahydrodipicolinate + NADH + H+ (R04198, EC 1.17.1.8). Catalysed by 4-hydroxy-tetrahydrodipicolinate reductase: dapB (M4I31_20005).
* (2S,4S)-4-Hydroxy-2,3,4,5-tetrahydrodipicolinate => 2,3,4,5-Tetrahydrodipicolinate. 2,3,4,5-Tetrahydrodipicolinate + NADP+ + H2O <=> (2S,4S)-4-Hydroxy-2,3,4,5-tetrahydrodipicolinate + NADPH + H+ (R04199, EC 1.17.1.8). Catalysed by 4-hydroxy-tetrahydrodipicolinate reductase: dapB.

[Other genes on the map]
* asd (M4I31_01535): aspartate-semialdehyde dehydrogenase [K00133; EC 1.2.1.11]

Name of this pathway: Monobactam biosynthesis - Citrobacter sp. XT1-2-2
KEGG pathway cix00261
Class: Metabolism > Biosynthesis of other secondary metabolites
